Organism: Homo sapiens
Category: Metabolite Pathway / Metabolic

Description
A triglyceride (TG, triacylglycerol, TAG, or triacylglyceride) is an ester derived from glycerol and three fatty acids. Triglycerides are the main constituents of body fat in humans and other animals, as well as vegetable fat. They are also present in the blood to enable the bidirectional transference of adipose fat and blood glucose from the liver, and are a major component of human skin oils. (Wikipedia) De novo biosynthesis of triglycerides is also known as the phosphatidic acid pathway, and it is mainly associated with the liver and adipose tissue. All membrane-localized enzymes are coloured dark green in the image. First, dihydroxyacetone phosphate (or glycerone phosphate) from glycolysis is used by the cytosolic enzyme glycerol-3-phosphate dehydrogenase [NAD(+)] to synthesize sn-glycerol 3-phosphate. Second, the mitochondrial outer membrane enzyme glycerol-3-phosphate acyltransferase esterifies an acyl-group to the sn-1 position of sn-glycerol 3-phosphate to form 1-acyl-sn-glycerol 3-phosphate (lysophosphatidic acid or LPA). The next three steps are localized to the endoplasmic reticulum membrane. The enzyme 1-acyl-sn-glycerol-3-phosphate acyltransferase converts LPA into phosphatidic acid (1,2-diacyl-sn-glycerol 3-phosphate) by esterifying an acyl-group to the sn-2 position of the glycerol backbone. Next, magnesium-dependent phosphatidate phosphatase catalyzes the conversion of phosphatidic acid into diacylglycerol. Last, the enzyme diacylglycerol O-acyltransferase synthesizes triacylglycerol from diacylglycerol and a fatty acyl-CoA.

Steps
1. NADH + Dihydroxyacetone phosphate + Hydrogen Ion => NAD + Glycerol 3-phosphate; catalysed by Glycerol-3-phosphate dehydrogenase [NAD(+)], cytoplasmic (GPD1)
2. Eicosanoyl-CoA + Glycerol 3-phosphate => Coenzyme A + LPA(20:0/0:0); catalysed by Glycerol-3-phosphate acyltransferase 1, mitochondrial (GPAM)
3. LPA(20:0/0:0) + Tetradecanoyl-CoA => Coenzyme A + PA(20:0/14:0); catalysed by 1-acyl-sn-glycerol-3-phosphate acyltransferase alpha (AGPAT1)
4. Water + PA(20:0/14:0) => DG(20:0/14:0/0:0) + Phosphate; catalysed by Phosphatidate phosphatase LPIN1 (LPIN1)
5. Isotetracosanoyl-CoA + DG(20:0/14:0/0:0) => Coenzyme A + TG(20:0/14:0/i-24:0); catalysed by Diacylglycerol O-acyltransferase 1 (DGAT1)

Linked pathways
Glycolysis via Dihydroxyacetone phosphate

Proteins
Glycerol-3-phosphate acyltransferase 1, mitochondrial (GPAM, Q9HCL2); Glycerol-3-phosphate dehydrogenase [NAD(+)], cytoplasmic (GPD1, P21695); 1-acyl-sn-glycerol-3-phosphate acyltransferase alpha (AGPAT1, Q99943); Diacylglycerol O-acyltransferase 1 (DGAT1, O75907); Phosphatidate phosphatase LPIN1 (LPIN1, Q14693)

Metabolites
Coenzyme A; DG(20:0/14:0/0:0); Dihydroxyacetone phosphate; Eicosanoyl-CoA; Glycerol 3-phosphate; Hydrogen Ion; Isotetracosanoyl-CoA; LPA(20:0/0:0); NAD; NADH; PA(20:0/14:0); Phosphate; TG(20:0/14:0/i-24:0); Tetradecanoyl-CoA; Water

References
PMID 18238778, PMID 21873652, PMID 16214399, PMID 8944226, PMID 24549054, PMID 7772607, PMID 14702039, PMID 17974005

Pathway: De Novo Triacylglycerol Biosynthesis TG(20:0/14:0/i-24:0) (SMP0033669, PW034571)